Faecalibacterium_prausnitzii_A2-165_SEED_model (Waschina/gapseqEval): Reactions with no subsystem (part 2 of 2)
Organism: Faecalibacterium prausnitzii
288 reactions and 192 genes.

133. 13-methyl-tetra-decanoyl-ACP:malonyl-[acyl-carrier-protein] C-acyltransferase (decarboxylating) (rxn05404_c0), EC 2.3.1.0
   Malonyl-acyl-carrierprotein- + 13-methyl-tetra-decanoyl-ACP -> CO2 + ACP + 15-methyl-3-oxo-hexa-decanoyl-ACP  (cytosol_0)
   Genes: fig|411483.3.peg.2431 and fig|411483.3.peg.2436

134. 15-methyl-3-oxo-hexa-decanoyl-ACP:NADP+ oxidoreductase (rxn05405_c0), EC 1.1.1.0
   15-methyl-3-oxo-hexa-decanoyl-ACP + H+ + NADPH -> 15-methyl-3-hydroxy-hexa-decanoyl-ACP + NADP  (cytosol_0)
   Genes: unknown gene

135. 15-methyl-3-hydroxy-hexa-decanoyl-ACP hydro-lyase (rxn05406_c0), EC 4.2.1.0
   15-methyl-3-hydroxy-hexa-decanoyl-ACP -> 15-methyl-trans-hexa-dec-2-enoyl-ACP + H2O  (cytosol_0)
   Genes: unknown gene

136. 15-methyl-trans-hexa-dec-2-enoyl-ACP:NADP+ oxidoreductase (A-specific) (rxn05407_c0), EC 1.3.1.0
   15-methyl-trans-hexa-dec-2-enoyl-ACP + NADPH + H+ -> 15-methyl-hexa-decanoyl-ACP + NADP  (cytosol_0)
   Genes: unknown gene

137. 4-methyl-3-oxo-hexanoyl-ACP:NADP+ oxidoreductase (rxn05360_c0), EC 1.1.1.0
   H+ + NADPH + 4-methyl-3-oxo-hexanoyl-ACP -> NADP + 4-methyl-3-hydroxy-hexanoyl-ACP  (cytosol_0)
   Genes: unknown gene

138. 4-methyl-3-hydroxy-hexanoyl-ACP hydro-lyase (rxn05361_c0), EC 4.2.1.0
   4-methyl-3-hydroxy-hexanoyl-ACP -> 4-methyl-trans-hex-2-enoyl-ACP + H2O  (cytosol_0)
   Genes: unknown gene

139. 4-methyl-trans-hex-2-enoyl-ACP:NADP+ oxidoreductase (A-specific) (rxn05362_c0), EC 1.3.1.0
   H+ + NADPH + 4-methyl-trans-hex-2-enoyl-ACP -> NADP + 4-methyl-hexanoyl-ACP  (cytosol_0)
   Genes: unknown gene

140. 4-methyl-hexanoyl-ACP:malonyl-[acyl-carrier-protein] C-acyltransferase (decarboxylating) (rxn05363_c0), EC 2.3.1.0
   Malonyl-acyl-carrierprotein- + 4-methyl-hexanoyl-ACP -> CO2 + ACP + 6-methyl-3-oxo-octanoyl-ACP  (cytosol_0)
   Genes: fig|411483.3.peg.2436 and fig|411483.3.peg.2431

141. 6-methyl-3-oxo-octanoyl-ACP:NADP+ oxidoreductase (rxn05364_c0), EC 1.1.1.0
   NADPH + 6-methyl-3-oxo-octanoyl-ACP + H+ -> NADP + 6-methyl-3-hydroxy-octanoyl-ACP  (cytosol_0)
   Genes: unknown gene

142. 6-methyl-3-hydroxy-octanoyl-ACP hydro-lyase (rxn05365_c0), EC 4.2.1.0
   6-methyl-3-hydroxy-octanoyl-ACP -> 6-methyl-trans-oct-2-enoyl-ACP + H2O  (cytosol_0)
   Genes: unknown gene

143. 6-methyl-trans-oct-2-enoyl-ACP:NAD+ oxidoreductase (A-specific) (rxn05434_c0), EC 1.3.1.0
   6-methyl-trans-oct-2-enoyl-ACP + NADH + H+ -> NAD + 6-methyl-octanoyl-ACP  (cytosol_0)
   Genes: unknown gene

144. 6-methyl-octanoyl-ACP:malonyl-[acyl-carrier-protein] C-acyltransferase (decarboxylating) (rxn05367_c0), EC 2.3.1.0
   Malonyl-acyl-carrierprotein- + 6-methyl-octanoyl-ACP -> CO2 + ACP + 8-methyl-3-oxo-decanoyl-ACP  (cytosol_0)
   Genes: fig|411483.3.peg.2436 and fig|411483.3.peg.2431

145. 8-methyl-3-oxo-decanoyl-ACP:NADP+ oxidoreductase (rxn05368_c0), EC 1.1.1.0
   8-methyl-3-oxo-decanoyl-ACP + H+ + NADPH -> 8-methyl-3-hydroxy-decanoyl-ACP + NADP  (cytosol_0)
   Genes: unknown gene

146. 8-methyl-3-hydroxy-decanoyl-ACP hydro-lyase (rxn05369_c0), EC 4.2.1.0
   8-methyl-3-hydroxy-decanoyl-ACP -> H2O + 8-methyl-trans-dec-2-enoyl-ACP  (cytosol_0)
   Genes: unknown gene

147. 8-methyl-trans-dec-2-enoyl-ACP:NAD+ oxidoreductase (A-specific) (rxn05435_c0), EC 1.3.1.0
   NADH + H+ + 8-methyl-trans-dec-2-enoyl-ACP -> 8-methyl-decanoyl-ACP + NAD  (cytosol_0)
   Genes: unknown gene

148. 8-methyl-decanoyl-ACP:malonyl-[acyl-carrier-protein] C-acyltransferase (decarboxylating) (rxn05371_c0), EC 2.3.1.0
   Malonyl-acyl-carrierprotein- + 8-methyl-decanoyl-ACP -> CO2 + ACP + 10-methyl-3-oxo-dodecanoyl-ACP  (cytosol_0)
   Genes: fig|411483.3.peg.2436 and fig|411483.3.peg.2431

149. 10-methyl-3-oxo-dodecanoyl-ACP:NADP+ oxidoreductase (rxn05372_c0), EC 1.1.1.0
   10-methyl-3-oxo-dodecanoyl-ACP + NADPH + H+ -> NADP + 10-methyl-3-hydroxy-dodecanoyl-ACP  (cytosol_0)
   Genes: unknown gene

150. 10-methyl-3-hydroxy-dodecanoyl-ACP hydro-lyase (rxn05373_c0), EC 4.2.1.0
   10-methyl-3-hydroxy-dodecanoyl-ACP -> 10-methyl-trans-dodec-2-enoyl-ACP + H2O  (cytosol_0)
   Genes: unknown gene

151. 10-methyl-trans-dodec-2-enoyl-ACP:NADP+ oxidoreductase (A-specific) (rxn05374_c0), EC 1.3.1.0
   H+ + NADPH + 10-methyl-trans-dodec-2-enoyl-ACP -> NADP + 10-methyl-dodecanoyl-ACP  (cytosol_0)
   Genes: unknown gene

152. 10-methyl-dodecanoyl-ACP:malonyl-[acyl-carrier-protein] C-acyltransferase (decarboxylating) (rxn05375_c0), EC 2.3.1.0
   Malonyl-acyl-carrierprotein- + 10-methyl-dodecanoyl-ACP -> CO2 + ACP + 12-methyl-3-oxo-tetra-decanoyl-ACP  (cytosol_0)
   Genes: fig|411483.3.peg.2436 and fig|411483.3.peg.2431

153. 12-methyl-3-oxo-tetra-decanoyl-ACP:NADP+ oxidoreductase (rxn05376_c0), EC 1.1.1.0
   H+ + NADPH + 12-methyl-3-oxo-tetra-decanoyl-ACP -> NADP + 12-methyl-3-hydroxy-tetra-decanoyl-ACP  (cytosol_0)
   Genes: unknown gene

154. 12-methyl-3-hydroxy-tetra-decanoyl-ACP hydro-lyase (rxn05377_c0), EC 4.2.1.0
   12-methyl-3-hydroxy-tetra-decanoyl-ACP -> 12-methyl-trans-tetra-dec-2-enoyl-ACP + H2O  (cytosol_0)
   Genes: unknown gene

155. 12-methyl-trans-tetra-dec-2-enoyl-ACP:NAD+ oxidoreductase (A-specific) (rxn05437_c0), EC 1.3.1.0
   12-methyl-trans-tetra-dec-2-enoyl-ACP + NADH + H+ -> 12-methyl-tetra-decanoyl-ACP + NAD  (cytosol_0)
   Genes: unknown gene

156. 12-methyl-tetra-decanoyl-ACP:malonyl-[acyl-carrier-protein] C-acyltransferase (decarboxylating) (rxn05379_c0), EC 2.3.1.0
   Malonyl-acyl-carrierprotein- + 12-methyl-tetra-decanoyl-ACP -> CO2 + ACP + 14-methyl-3-oxo-hexa-decanoyl-ACP  (cytosol_0)
   Genes: fig|411483.3.peg.2436 and fig|411483.3.peg.2431

157. 14-methyl-3-oxo-hexa-decanoyl-ACP:NADP+ oxidoreductase (rxn05380_c0), EC 1.1.1.0
   H+ + NADPH + 14-methyl-3-oxo-hexa-decanoyl-ACP -> NADP + 14-methyl-3-hydroxy-hexa-decanoyl-ACP  (cytosol_0)
   Genes: unknown gene

158. 14-methyl-3-hydroxy-hexa-decanoyl-ACP hydro-lyase (rxn05381_c0), EC 4.2.1.0
   14-methyl-3-hydroxy-hexa-decanoyl-ACP -> H2O + 14-methyl-trans-hexa-dec-2-enoyl-ACP  (cytosol_0)
   Genes: unknown gene

159. 14-methyl-trans-hexa-dec-2-enoyl-ACP:NADP+ oxidoreductase (A-specific) (rxn05382_c0), EC 1.3.1.0
   NADPH + H+ + 14-methyl-trans-hexa-dec-2-enoyl-ACP -> NADP + 14-methyl-hexa-decanoyl-ACP  (cytosol_0)
   Genes: unknown gene

160. DNA replication (rxn13783_c0)
   -> DNA replication  (cytosol_0)
   Genes: fig|411483.3.peg.1507 and unknown genes and fig|411483.3.peg.2503 and fig|411483.3.peg.1520 and fig|411483.3.peg.931 and fig|411483.3.peg.1506 and (fig|411483.3.peg.1741 or fig|411483.3.peg.1269) and fig|411483.3.peg.219 and fig|411483.3.peg.739 and fig|411483.3.peg.2647 and unknown gene and fig|411483.3.peg.220 and unknown genes and (fig|411483.3.peg.2593 or fig|411483.3.peg.893 or fig|411483.3.peg.481 or fig|411483.3.peg.1590) and (fig|411483.3.peg.1272 or fig|411483.3.peg.1579) and fig|411483.3.peg.1340 and fig|411483.3.peg.226 and fig|411483.3.peg.1785 and (fig|411483.3.peg.225 or fig|411483.3.peg.224)

161. aminopeptidase (rxn12637_c0), EC 3.4.13.18
   H2O + gly-asp-L <-> Glycine + L-Aspartate  (cytosol_0)
   Genes: fig|411483.3.peg.2226

162. Gly-Phe aminopeptidase (rxn12846_c0), EC 3.4.11.2
   H2O + Gly-Phe <-> Glycine + L-Phenylalanine  (cytosol_0)
   Genes: fig|411483.3.peg.2226

163. aminopeptidase (rxn12641_c0), EC 3.4.13.18
   H2O + L-alanylglycine <-> Glycine + L-Alanine  (cytosol_0)
   Genes: fig|411483.3.peg.2226

164. Gly-Try aminopeptidase (rxn12847_c0), EC 3.4.11.2
   H2O + Gly-Tyr <-> Glycine + L-Tyrosine  (cytosol_0)
   Genes: fig|411483.3.peg.2226

165. aminopeptidase (rxn12646_c0), EC 3.4.13.18
   H2O + Gly-Gln <-> Glycine + L-Glutamine  (cytosol_0)
   Genes: fig|411483.3.peg.2226

166. Gly-Cys aminopeptidase (rxn12844_c0), EC 3.4.11.2
   H2O + Gly-Cys <-> Glycine + L-Cysteine  (cytosol_0)
   Genes: fig|411483.3.peg.2226

167. methionyl aminopeptidase (rxn12634_c0)
   H2O + gly-glu-L <-> L-Glutamate + Glycine  (cytosol_0)
   Genes: fig|411483.3.peg.2226

168. 10-Formyltetrahydrofolate:L-glutamate ligase (ADP-forming) (rxn01210_c0), EC 6.3.2.12, 6.3.2.17
   ATP + L-Glutamate + 10-Formyltetrahydrofolate -> ADP + Phosphate + H+ + 10-Formyl-THF-L-glutamate  (cytosol_0)
   Genes: fig|411483.3.peg.2388 and fig|411483.3.peg.2388

169. methionyl aminopeptidase (rxn12640_c0)
   H2O + ala-L-glu-L <-> L-Glutamate + L-Alanine  (cytosol_0)
   Genes: fig|411483.3.peg.2226

170. 4-Hydroxy-L-glutamate:2-oxoglutarate aminotransferase (rxn02339_c0), EC 2.6.1.23
   2-Oxoglutarate + 4-Hydroxy-L-glutamate <-> L-Glutamate + 4-Hydroxy-2-oxoglutarate  (cytosol_0)
   Genes: fig|411483.3.peg.2064 or fig|411483.3.peg.542 or fig|411483.3.peg.2522

171. ATP:L-glutamate 1-phosphotransferase (rxn00181_c0), EC 2.7.2.13
   ATP + L-Glutamate + H+ <-> ADP + L-Glutamyl 1-phosphate  (cytosol_0)
   Genes: fig|411483.3.peg.585

172. methionyl aminopeptidase (rxn12644_c0)
   H2O + ala-L-Thr-L <-> L-Alanine + L-Threonine  (cytosol_0)
   Genes: fig|411483.3.peg.2226

173. aminopeptidase (rxn12639_c0), EC 3.4.13.18
   H2O + Ala-Gln <-> L-Alanine + L-Glutamine  (cytosol_0)
   Genes: fig|411483.3.peg.2226

174. aminopeptidase (rxn12633_c0), EC 3.4.13.18
   H2O + ala-L-asp-L <-> L-Alanine + L-Aspartate  (cytosol_0)
   Genes: fig|411483.3.peg.2226

175. aminopeptidase (rxn12642_c0), EC 3.4.13.18
   H2O + Ala-His <-> L-Alanine + L-Histidine  (cytosol_0)
   Genes: fig|411483.3.peg.2226

176. methionyl aminopeptidase (rxn12636_c0)
   H2O + H+ + met-L-ala-L <-> L-Alanine + L-Methionine  (cytosol_0)
   Genes: fig|411483.3.peg.2226

177. aminopeptidase (rxn12635_c0), EC 3.4.13.18
   H2O + Gly-Met <-> Glycine + L-Methionine  (cytosol_0)
   Genes: fig|411483.3.peg.2226

178. Gly-Leu aminopeptidase (rxn12845_c0), EC 3.4.11.2
   H2O + Gly-Leu <-> Glycine + L-Leucine  (cytosol_0)
   Genes: fig|411483.3.peg.2226

179. Glycodeoxycholate amidohydrolase (rxn03094_c0), EC 3.5.1.24
   H2O + Glycodeoxycholate <-> Glycine + Deoxycholate  (cytosol_0)
   Genes: fig|411483.3.peg.1724 or fig|411483.3.peg.1309

180. methionyl aminopeptidase (rxn12645_c0)
   H2O + gly-asn-L <-> Glycine + L-Asparagine  (cytosol_0)
   Genes: fig|411483.3.peg.2226

181. Taurodeoxycholate amidohydrolase (rxn03095_c0), EC 3.5.1.24
   H2O + Taurodeoxycholate <-> Taurine + Deoxycholate  (cytosol_0)
   Genes: fig|411483.3.peg.1309 or fig|411483.3.peg.1724

182. L-Histidinol:NAD+ oxidoreductase (rxn00859_c0), EC 1.1.1.23
   H2O + 2 NAD + L-Histidinol <-> 2 NADH + 3 H+ + L-Histidine  (cytosol_0)
   Genes: fig|411483.3.peg.400 or fig|411483.3.peg.399

183. thiazole phosphate synthesis (rxn09310_c0)
   ATP + L-Tyrosine + L-Cysteine + 1-deoxy-D-xylulose5-phosphate -> H2O + CO2 + PPi + AMP + L-Alanine + 2 H+ + 4-Methyl-5--2-phosphoethyl-thiazole + 4-Hydroxy-benzylalcohol  (cytosol_0)
   Genes: unknown genes and (fig|411483.3.peg.1986 or fig|411483.3.peg.1566 or fig|411483.3.peg.1567) and unknown genes

184. ATP:guanidinoethyyl-methyl-phosphate phosphotransferase (rxn03046_c0), EC 2.7.3.7
   ATP + Guanidinoethyl methyl phosphate <-> ADP + H+ + N'-Phosphoguanidinoethyl methyl phosphate  (cytosol_0)
   Genes: fig|411483.3.peg.1775

185. ATP:D-ribose-5-phosphate 1-phosphotransferase (rxn00771_c0), EC 2.7.1.18
   ATP + H+ + ribose-5-phosphate <-> ADP + Ribose 1,5-bisphosphate  (cytosol_0)
   Genes: fig|411483.3.peg.2260

186. Deoxylimonate A-ring-lactonohydrolase (rxn06488_c0), EC 3.1.1.46
   H2O + Deoxylimonate <-> H+ + Deoxylimononic acid D-ring-lactone  (cytosol_0)
   Genes: fig|411483.3.peg.2018

187. succinate dehyrdogenase (rxn10126_c0)
   FADH2 + Ubiquinone-8 -> FAD + H+ + Ubiquinol-8  (cytosol_0)
   Genes: fig|411483.3.peg.2586 and unknown gene

188. isohexadecanoyl-phosphatidate cytidylyltransferase (rxn10225_c0), EC 2.7.7.41
   CTP + 1,2-diisohexadecanoyl-sn-glycerol 3-phosphate <-> PPi + H+ + CDP-1,2-diisohexadecanoylglycerol  (cytosol_0)
   Genes: fig|411483.3.peg.1926

189. Lactose galactohydrolase (rxn00816_c0), EC 3.2.1.108, 3.2.1.23
   H2O + LACT <-> D-Glucose + Galactose  (cytosol_0)
   Genes: (fig|411483.3.peg.955 or fig|411483.3.peg.539 or fig|411483.3.peg.145 or fig|411483.3.peg.1662 or fig|411483.3.peg.511 or fig|411483.3.peg.540 or fig|411483.3.peg.1999) or (fig|411483.3.peg.955 or fig|411483.3.peg.1999 or fig|411483.3.peg.540 or fig|411483.3.peg.539 or fig|411483.3.peg.145 or fig|411483.3.peg.1662 or fig|411483.3.peg.511)

190. D-Glucose-1-phosphate:D-glucose-1-phosphate 6-phosphotransferase (rxn00013_c0), EC 2.7.1.41
   2 H+ + 2 Glucose-1-phosphate <-> D-Glucose + D-glucose-1,6-biphosphate  (cytosol_0)
   Genes: fig|411483.3.peg.2713 or fig|411483.3.peg.685

191. D glucose aldose ketose isomerase (rxn00223_c0), EC 5.3.1.5
   D-Glucose <-> D-Fructose  (cytosol_0)
   Genes: fig|411483.3.peg.1141

192. ATP:D-fructose 6-phosphotransferase (rxn00547_c0), EC 2.7.1.1, 2.7.1.4
   ATP + D-Fructose <-> ADP + H+ + D-fructose-6-phosphate  (cytosol_0)
   Genes: fig|411483.3.peg.2182 or fig|411483.3.peg.2385

193. ADP:D-fructose-6-phosphate 1-phosphotransferase (rxn04043_c0), EC 2.7.1.146
   ADP + D-fructose-6-phosphate <-> AMP + 2 H+ + D-fructose-1,6-bisphosphate  (cytosol_0)
   Genes: fig|411483.3.peg.1320

194. D glucose 6 phosphate aldose ketose isomerase (rxn00558_c0), EC 5.3.1.9
   D-glucose-6-phosphate <-> D-fructose-6-phosphate  (cytosol_0)
   Genes: fig|411483.3.peg.1141

195. beta D fructose 2 6 bisphosphate 2 phosphohydrolase (rxn00550_c0), EC 3.1.3.46
   H2O + D-Fructose 2,6-bisphosphate <-> Phosphate + 2 H+ + D-fructose-6-phosphate  (cytosol_0)
   Genes: fig|411483.3.peg.2484 or fig|411483.3.peg.1491

196. Amylomaltase (maltohexaose) (rxn08129_c0), EC 2.4.1.25
   Maltose + Maltohexaose <-> D-Glucose + Maltoheptaose  (cytosol_0)
   Genes: fig|411483.3.peg.2093 or fig|411483.3.peg.1585

197. Gal beta1 3GalNAc beta1 4Gal beta1 4Glc beta1 1Cer galactohydrolase (rxn03462_c0), EC 3.2.1.23
   H2O + GA1 <-> Galactose + GA2  (cytosol_0)
   Genes: fig|411483.3.peg.955 or fig|411483.3.peg.1999 or fig|411483.3.peg.539 or fig|411483.3.peg.145 or fig|411483.3.peg.1662 or fig|411483.3.peg.511 or fig|411483.3.peg.540

198. ATP:nucleoside-phosphate phosphotransferase (rxn05814_c0), EC 2.7.4.4
   ATP + Nucleoside phosphate <-> ADP + NDP  (cytosol_0)
   Genes: fig|411483.3.peg.1519

199. CDP-diacylglycerol synthetase (n-C14:1) (rxn08308_c0), EC 2.7.7.41
   CTP + 1,2-ditetradec-7-enoyl-sn-glycerol 3-phosphate <-> PPi + H+ + CDP-1,2-ditetradec-7-enoylglycerol  (cytosol_0)
   Genes: fig|411483.3.peg.1926

200. O3 acetyl L serine thiosulfate 2 amino 2 carboxyethyltransferase reducing L cysteine forming (rxn05733_c0), EC 2.5.1.47, 2.5.1.49
   H2S2O3 + O-Acetyl-L-serine + trdrd -> Acetate + H+ + Sulfite + L-Cysteine + trdox  (cytosol_0)
   Genes: fig|411483.3.peg.2256 or fig|411483.3.peg.2728

201. rxn02687 (rxn02687_c0), EC 1.1.1.379, 1.2.1.-
   NAD + (R)-Mandelate <-> NADH + H+ + Benzoylformate  (cytosol_0)
   Genes: fig|411483.3.peg.1708

202. 4-methyl-pentanoyl-ACP:malonyl-[acyl-carrier-protein] C-acyltransferase (decarboxylating) (rxn05413_c0), EC 2.3.1.0
   Malonyl-acyl-carrierprotein- + 4-methyl-pentanoyl-ACP -> CO2 + ACP + 6-methyl-3-oxo-heptanoyl-ACP  (cytosol_0)
   Genes: fig|411483.3.peg.2431 and fig|411483.3.peg.2436

203. reduced riboflavin NAD plus oxidoreductase (rxn08521_c0), EC 1.5.1.30, 1.5.1.41
   NADH + 2 H+ + Riboflavin <-> NAD + Reduced riboflavin  (cytosol_0)
   Genes: fig|411483.3.peg.872

204. methionyl aminopeptidase (rxn12638_c0)
   H2O + gly-pro-L -> Glycine + L-Proline  (cytosol_0)
   Genes: fig|411483.3.peg.2226

205. FACOAL150(anteiso) (rxn05248_c0), EC 6.2.1.3
   ATP + CoA + fa4 -> PPi + AMP + fa4coa  (cytosol_0)
   Genes: fig|411483.3.peg.799 or fig|411483.3.peg.2275 or fig|411483.3.peg.2274

206. isotetradecanoyl-phosphatidate cytidylyltransferase (rxn10222_c0), EC 2.7.7.41
   CTP + 1,2-diisotetradecanoyl-sn-glycerol 3-phosphate <-> PPi + H+ + CDP-1,2-diisotetradecanoylglycerol  (cytosol_0)
   Genes: fig|411483.3.peg.1926

207. lactate oxidation (rxn08792_c0), EC 1.1.2.3
   L-Lactate + Ubiquinone-8 -> Pyruvate + Ubiquinol-8  (cytosol_0)
   Genes: fig|411483.3.peg.1312

208. pyruvate ferredoxin oxidoreductase (rxn05938_c0), EC 1.2.7.1
   CO2 + Acetyl-CoA + H+ + Reducedferredoxin <-> CoA + Pyruvate + Oxidizedferredoxin  (cytosol_0)
   Genes: fig|411483.3.peg.213

209. 2-Acetolactate pyruvate-lyase (carboxylating) (rxn02185_c0), EC 2.2.1.6
   TPP + ALCTT <-> Pyruvate + 2-Hydroxyethyl-ThPP  (cytosol_0)
   Genes: fig|411483.3.peg.325 and fig|411483.3.peg.326

210. (S)-2-Aceto-2-hydroxybutanoate pyruvate-lyase (carboxylating) (rxn03194_c0), EC 2.2.1.6
   2-Oxobutyrate + 2-Hydroxyethyl-ThPP <-> TPP + 2-Aceto-2-hydroxybutanoate  (cytosol_0)
   Genes: fig|411483.3.peg.326 and fig|411483.3.peg.325

211. 6-methyl-heptanoyl-ACP:malonyl-[acyl-carrier-protein] C-acyltransferase (decarboxylating) (rxn05417_c0), EC 2.3.1.0
   Malonyl-acyl-carrierprotein- + 6-methyl-heptanoyl-ACP -> CO2 + ACP + 8-methyl-3-oxo-nonanoyl-ACP  (cytosol_0)
   Genes: fig|411483.3.peg.2436 and fig|411483.3.peg.2431

212. Biuret amidohydrolase (rxn03848_c0), EC 3.5.1.84
   H2O + H+ + Biuret <-> CO2 + NH3 + Urea  (cytosol_0)
   Genes: fig|411483.3.peg.1521

213. Undecaprenyl-diphospho-N-acetylmuramoyl-(N-acetylglucosamine)- (rxn03406_c0), EC 6.3.1.2
   ATP + NH3 + Undecaprenyl-diphospho-N-acetylmuramoyl-(N-acetylglucosamine)-L-alanyl-D-glutamyl-L-lysyl-D-alanyl-D-alanine -> ADP + Phosphate + H+ + Undecaprenyl-diphospho-N-acetylmuramoyl-(N-acetylglucosamine)-L-alanyl-D-glutaminyl-L-lysyl-D-alanyl-D-alanine  (cytosol_0)
   Genes: fig|411483.3.peg.1860

214. guanylate kinase (GMP:dATP) (rxn09562_c0)
   H+ + dATP + GMP <-> GDP + dADP  (cytosol_0)
   Genes: fig|411483.3.peg.1519

215. RNA transcription (rxn13784_c0)
   -> RNA transcription  (cytosol_0)
   Genes: unknown gene and (fig|411483.3.peg.1236 or fig|411483.3.peg.1235) and unknown genes and fig|411483.3.peg.2220 and fig|411483.3.peg.228 and unknown gene and (fig|411483.3.peg.547 or fig|411483.3.peg.344 or fig|411483.3.peg.948) and unknown gene and fig|411483.3.peg.945 and (fig|411483.3.peg.947 or fig|411483.3.peg.946) and fig|411483.3.peg.2500 and unknown gene

216. Lysophospholipase L1 (2-acylglycerophosphotidate, n-C14:1) (periplasm) (rxn08798_c0), EC 3.1.1.5
   H2O + 1-tetradec-7-enoyl-sn-glycerol 3-phosphate -> 2 H+ + Glycerol-3-phosphate + tetradecenoate  (cytosol_0)
   Genes: fig|411483.3.peg.2018

217. N-Methylhexanamide amidohydrolase (rxn02584_c0), EC 3.5.1.39
   H2O + N-Methylhexanamide <-> Methanamine + Hexanoate  (cytosol_0)
   Genes: fig|411483.3.peg.1125

218. CDP-diacylglycerol synthetase (n-C12:0) (rxn08306_c0), EC 2.7.7.41
   CTP + 1,2-didodecanoyl-sn-glycerol 3-phosphate <-> PPi + H+ + CDP-1,2-didodecanoylglycerol  (cytosol_0)
   Genes: fig|411483.3.peg.1926

219. UDP glucose 1 2 diacyl 3 O alpha D glucopyranosyl sn glycerol 1 2 glucosyltransferase (rxn06869_c0), EC 2.4.1.208
   UDP-glucose + 1,2-Diacyl-3-O-(alpha-D-glucopyranosyl)-sn-glycerol <-> UDP + Glcalpha1->2Glcalpha1->3acyl2Gro  (cytosol_0)
   Genes: fig|411483.3.peg.1155

220. Acetyl-CoA:maltose O-acetyltransferase (rxn01133_c0), EC 2.3.1.79
   Acetyl-CoA + Maltose -> CoA + Acetyl-maltose  (cytosol_0)
   Genes: fig|411483.3.peg.2036

221. aminopeptidase (rxn12643_c0), EC 3.4.13.18
   H2O + Ala-Leu -> L-Alanine + L-Leucine  (cytosol_0)
   Genes: fig|411483.3.peg.2226

222. FACOAL170(anteiso) (rxn05251_c0), EC 6.2.1.3
   ATP + CoA + fa12 -> PPi + AMP + fa12coa  (cytosol_0)
   Genes: fig|411483.3.peg.799 or fig|411483.3.peg.2274 or fig|411483.3.peg.2275

223. Protein biosynthesis (rxn13782_c0)
   -> Protein biosynthesis  (cytosol_0)
   Genes: fig|411483.3.peg.2243 and fig|411483.3.peg.1578 and fig|411483.3.peg.2318 and fig|411483.3.peg.1112 and fig|411483.3.peg.615 and fig|411483.3.peg.1703 and fig|411483.3.peg.2241 and fig|411483.3.peg.1081 and fig|411483.3.peg.619 and fig|411483.3.peg.2506 and fig|411483.3.peg.2222 and fig|411483.3.peg.1959 and unknown gene and fig|411483.3.peg.2020 and fig|411483.3.peg.1177 and fig|411483.3.peg.2759 and fig|411483.3.peg.943 and fig|411483.3.peg.2107 and fig|411483.3.peg.1244 and fig|411483.3.peg.2460 and fig|411483.3.peg.2234 and fig|411483.3.peg.2235 and fig|411483.3.peg.2249 and fig|411483.3.peg.2230 and fig|411483.3.peg.2245 and fig|411483.3.peg.2238 and fig|411483.3.peg.414 and fig|411483.3.peg.826 and fig|411483.3.peg.2237 and fig|411483.3.peg.824 and fig|411483.3.peg.484 and fig|411483.3.peg.1522 and unknown gene and fig|411483.3.peg.623 and fig|411483.3.peg.2224 and fig|411483.3.peg.1960 and fig|411483.3.peg.944 and fig|411483.3.peg.1781 and fig|411483.3.peg.418 and fig|411483.3.peg.2229 and fig|411483.3.peg.1770 and fig|411483.3.peg.2248 and fig|411483.3.peg.2221 and fig|411483.3.peg.2236 and fig|411483.3.peg.516 and fig|411483.3.peg.485 and fig|411483.3.peg.1580 and fig|411483.3.peg.2244 and fig|411483.3.peg.2242 and fig|411483.3.peg.1144 and fig|411483.3.peg.2162 and fig|411483.3.peg.2219 and fig|411483.3.peg.614 and fig|411483.3.peg.2507 and unknown gene and fig|411483.3.peg.2246 and fig|411483.3.peg.1041 and fig|411483.3.peg.2233 and fig|411483.3.peg.2239 and fig|411483.3.peg.2223 and fig|411483.3.peg.1057 and fig|411483.3.peg.227 and fig|411483.3.peg.2247 and unknown gene and fig|411483.3.peg.241 and fig|411483.3.peg.1316 and unknown gene and fig|411483.3.peg.1042 and fig|411483.3.peg.2231 and unknown gene and fig|411483.3.peg.1113 and (fig|411483.3.peg.1821 or fig|411483.3.peg.1820) and fig|411483.3.peg.2232 and fig|411483.3.peg.2240 and fig|411483.3.peg.2253 and unknown gene and fig|411483.3.peg.1504

224. fumarate reductase (rxn08528_c0), EC 1.3.99.1
   Fumarate + 2-Demethylmenaquinol 8 <-> Succinate + 2-Demethylmenaquinone 8  (cytosol_0)
   Genes: fig|411483.3.peg.2586 or (unknown gene and fig|411483.3.peg.2586)

225. fumarate reductase (rxn08527_c0), EC 1.3.99.1
   Fumarate + Menaquinol 8 <-> Succinate + Menaquinone 8  (cytosol_0)
   Genes: fig|411483.3.peg.2586 or (unknown gene and fig|411483.3.peg.2586)

226. L-Lactate dehydrogenase (menaquinone) (rxn08793_c0), EC 1.1.2.3
   L-Lactate + Menaquinone 8 -> Pyruvate + Menaquinol 8  (cytosol_0)
   Genes: fig|411483.3.peg.1312

227. S-adenosylmethione:2-demethylmenaquinone methyltransferase (rxn10094_c0)
   2-Demethylmenaquinone 8 + S-Adenosyl-L-methionine -> S-Adenosyl-homocysteine + Menaquinone 8 + H+  (cytosol_0)
   Genes: unknown gene

228. S-adenosylmethione:2-demthylmenaquinone methyltransferase (menaquinone 7) (rxn13661_c0)
   S-Adenosyl-homocysteine + Menaquinone 7 + H+ -> 2dmmq7 + S-Adenosyl-L-methionine  (cytosol_0)
   Genes: unknown gene

229. 1 4 dihydroxy 2 naphthoate octaprenyltransferase (rxn05267_c0)
   NADH + PPi + CO2 + H+ + 2dmmq7 -> 1-4-Dihydroxy-2-naphthoate + all-trans-Heptaprenyl diphosphate + NAD  (cytosol_0)
   Genes: unknown gene

230. rxn12008 (rxn12008_c0), EC 2.5.1.-
   Isopentenyldiphosphate + all-trans-Heptaprenyl diphosphate -> PPi + H+ + Farnesylfarnesylgeraniol  (cytosol_0)
   Genes: unknown gene

231. 12-methyl-tridecanoyl-ACP:malonyl-[acyl-carrier-protein] C-acyltransferase (decarboxylating) (rxn05429_c0), EC 2.3.1.0
   Malonyl-acyl-carrierprotein- + 12-methyl-tridecanoyl-ACP -> CO2 + ACP + 14-methyl-3-oxo-pentadecanoyl-ACP  (cytosol_0)
   Genes: fig|411483.3.peg.2431 and fig|411483.3.peg.2436

232. CDP-diacylglycerol synthetase (n-C16:1) (rxn08310_c0), EC 2.7.7.41
   CTP + 1,2-dihexadec-9-enoyl-sn-glycerol 3-phosphate <-> PPi + H+ + CDP-1,2-dihexadec-9-enoylglycerol  (cytosol_0)
   Genes: fig|411483.3.peg.1926

233. anteisopentadecanoyl-phosphatidate cytidylyltransferase (rxn10224_c0), EC 2.7.7.41
   CTP + 1,2-dianteisopentadecanoyl-sn-glycerol 3-phosphate <-> PPi + H+ + CDP-1,2-dianteisopentadecanoylglycerol  (cytosol_0)
   Genes: fig|411483.3.peg.1926

234. L valine carboxy lyase 2 methylpropanamine forming (rxn01046_c0), EC 4.1.1.14
   H+ + L-Valine <-> CO2 + Isobutylamine  (cytosol_0)
   Genes: fig|411483.3.peg.1497

235. Lysophospholipase L2 (2-acylglycerophosphoglycerol, n-C14:1) (rxn08847_c0), EC 3.1.1.5
   H2O + 2-Acyl-sn-glycero-3-phosphoglycerol tetradec-7-enoyl -> H+ + Glycerophosphoglycerol + tetradecenoate  (cytosol_0)
   Genes: fig|411483.3.peg.2018

236. UDPglucosamine 4-epimerase (rxn02737_c0), EC 5.1.3.16
   UDP-glucosamine <-> UDP-galactosamine  (cytosol_0)
   Genes: fig|411483.3.peg.593 or fig|411483.3.peg.194

237. Arbutin 6-phosphate glucohydrolase (rxn08025_c0), EC 3.2.1.86
   H2O + Arbutin-6P <-> D-glucose-6-phosphate + Quinol  (cytosol_0)
   Genes: fig|411483.3.peg.753 or fig|411483.3.peg.360

238. GDPglucose:D-glucose-6-phosphate 1-alpha-D-glucosyltransferase (rxn01561_c0), EC 2.4.1.36
   D-glucose-6-phosphate + GDP-glucose <-> GDP + Trehalose 6-phosphate  (cytosol_0)
   Genes: fig|411483.3.peg.2183

239. 6 phospho beta glucosidase (rxn09992_c0)
   H2O + Salicin-6P -> D-glucose-6-phosphate + Saligenin  (cytosol_0)
   Genes: fig|411483.3.peg.753 or fig|411483.3.peg.360

240. 3-Oxooctodecanoyl-ACP:malonyl-[acyl-carrier-protein] C-acyltransferase (decarboxylating) (rxn05460_c0), EC 2.3.1.0
   hexadecanoyl-acp + Malonyl-acyl-carrierprotein- -> CO2 + ACP + 3-Oxooctodecanoyl-ACP  (cytosol_0)
   Genes: fig|411483.3.peg.2431 and fig|411483.3.peg.2436

241. rxn04132 (rxn04132_c0)
   H2O + 5-Hydroxyisourate -> CO2 + H+ + (R)-Allantoin  (cytosol_0)
   Genes: unknown gene

242. Se-Adenosylselenohomocysteine hydrolase (rxn03378_c0), EC 3.3.1.1
   H2O + Se-Adenosylselenohomocysteine <-> Adenosine + Selenohomocysteine  (cytosol_0)
   Genes: fig|411483.3.peg.1668

243. Lysophospholipase L2 (2-acylglycerophosphoethanolamine, n-C14:1) (rxn08840_c0), EC 3.1.1.5
   H2O + 2-Acyl-sn-glycero-3-phosphoethanolamine tetradec-7-enoyl -> H+ + Glycerophosphoethanolamine + tetradecenoate  (cytosol_0)
   Genes: fig|411483.3.peg.2018

244. ATP:protein-L-histidine N(pi)-phosphotransferase (rxn06197_c0), EC 2.7.13.1
   ATP + Protein histidine <-> ADP + H+ + Protein N-pros-phosphohistidine  (cytosol_0)
   Genes: fig|411483.3.peg.1973

245. FACOAL140(ISO) (rxn05247_c0), EC 6.2.1.3
   ATP + CoA + fa1 -> PPi + AMP + fa1coa  (cytosol_0)
   Genes: fig|411483.3.peg.2274 or fig|411483.3.peg.2275 or fig|411483.3.peg.799

246. CDP-diacylglycerol synthetase (n-C18:1) (rxn08312_c0), EC 2.7.7.41
   CTP + 1,2-dioctadec-11-enoyl-sn-glycerol 3-phosphate <-> PPi + H+ + CDP-1,2-dioctadec-11-enoylglycerol  (cytosol_0)
   Genes: fig|411483.3.peg.1926

247. CDP-diacylglycerol synthetase (n-C16:0) (rxn08309_c0), EC 2.7.7.41
   CTP + 1,2-dihexadecanoyl-sn-glycerol 3-phosphate <-> PPi + H+ + CDP-1,2-dihexadecanoylglycerol  (cytosol_0)
   Genes: fig|411483.3.peg.1926

248. PPTT (rxn03892_c0), EC 2.5.1.-, 2.5.1.33
   Isopentenyldiphosphate + pendp -> PPi + H+ + all-trans-Hexaprenyl diphosphate  (cytosol_0)
   Genes: fig|411483.3.peg.1096

249. trans-hexaprenyltranstransferase (rxn03891_c0), EC 2.5.1.-, 2.5.1.30
   Isopentenyldiphosphate + all-trans-Hexaprenyl diphosphate -> PPi + H+ + all-trans-Heptaprenyl diphosphate  (cytosol_0)
   Genes: fig|411483.3.peg.1096 and unknown gene

250. [Protein]-L-serine epimerase (rxn06870_c0), EC 5.1.1.16
   Protein serine <-> [Protein]-D-serine  (cytosol_0)
   Genes: fig|411483.3.peg.621

251. Glycerone phosphate phosphohydrolase (alkaline optimum) (rxn00743_c0), EC 3.1.3.1, 3.1.3.2
   H2O + Glycerone-phosphate -> Phosphate + Glycerone  (cytosol_0)
   Genes: fig|411483.3.peg.2386

252. FACOAL170(ISO) (rxn05252_c0), EC 6.2.1.3
   ATP + CoA + fa11 -> PPi + AMP + fa11coa  (cytosol_0)
   Genes: fig|411483.3.peg.799 or fig|411483.3.peg.2275 or fig|411483.3.peg.2274

253. cyclic 2,3-diphosphoglycerate synthase (rxn02362_c0), EC 4.6.1.-
   ATP + DPG <-> ADP + Phosphate + H+ + cDPG  (cytosol_0)
   Genes: fig|411483.3.peg.1326

254. Lysophospholipase L1 (2-acylglycerophosphoethanolamine, n-C18:0) (periplasm) (rxn08808_c0), EC 3.1.1.5
   H2O + H+ + L-2-Lysophosphatidylethanolamine -> Glycerophosphoethanolamine + ocdca  (cytosol_0)
   Genes: fig|411483.3.peg.2018

255. S-Methyl-3-phospho-1-thio-D-glycerate phosphohydrolase (rxn03002_c0), EC 3.1.3.14
   H2O + S-Methyl-3-phospho-1-thio-D-glycerate <-> Phosphate + H+ + S-Methyl-1-thio-D-glycerate  (cytosol_0)
   Genes: fig|411483.3.peg.1089 or fig|411483.3.peg.243

256. Lysolecithin 2,3-acylmutase (rxn02391_c0), EC 5.4.1.1
   3-Lysolecithin <-> 2-Lysolecithin  (cytosol_0)
   Genes: fig|411483.3.peg.493

257. FACOAL150(ISO) (rxn05249_c0), EC 6.2.1.3
   ATP + CoA + fa3 -> PPi + AMP + fa3coa  (cytosol_0)
   Genes: fig|411483.3.peg.2275 or fig|411483.3.peg.2274 or fig|411483.3.peg.799

258. isopentadecanoyl-phosphatidate cytidylyltransferase (rxn10223_c0), EC 2.7.7.41
   CTP + 1,2-diisopentadecanoyl-sn-glycerol 3-phosphate <-> PPi + H+ + CDP-1,2-diisopentadecanoylglycerol  (cytosol_0)
   Genes: fig|411483.3.peg.1926

259. rxn07056 (rxn07056_c0), EC 3.5.1.1, 3.5.1.12, 3.5.1.19
   H2O + Amide <-> NH3 + Carboxylic acid  (cytosol_0)
   Genes: fig|411483.3.peg.432

260. Lysophospholipase L2 (2-acylglycerophosphotidate, n-C14:1) (rxn08819_c0), EC 3.1.1.5
   H2O + 2-tetradec-7-enoyl-sn-glycerol 3-phosphate -> 2 H+ + Glycerol-3-phosphate + tetradecenoate  (cytosol_0)
   Genes: fig|411483.3.peg.2018

261. 6 phospho beta D glucosyl 1 4 D glucose 6 phosphoglucohydrolase (rxn00608_c0), EC 3.2.1.86
   H2O + cellobiose 6-phoshate -> D-Glucose + D-glucose-6-phosphate  (cytosol_0)
   Genes: (fig|411483.3.peg.753 or fig|411483.3.peg.360) or (fig|411483.3.peg.753 or fig|411483.3.peg.360)

262. Undecaprenyl-diphospho-N-acetylmuramoyl-(N-acetylglucosamine)- (rxn03409_c0), EC 6.3.1.2
   ATP + NH3 + Undecaprenyl-diphospho-N-acetylmuramoyl--N-acetylglucosamine-L-ala-D-glu-meso-2-6-diaminopimeloyl-D-ala-D-ala -> ADP + Phosphate + H+ + Undecaprenyl-diphospho-N-acetylmuramoyl-(N-acetylglucosamine)-L-alanyl-D-glutaminyl-meso-2,6-diaminopimeloyl-D-alanyl-D-alanine  (cytosol_0)
   Genes: fig|411483.3.peg.1860

263. adenylate kinase (Inorganic triphosphate) (rxn10052_c0)
   AMP + Triphosphate <-> ADP + PPi  (cytosol_0)
   Genes: fig|411483.3.peg.2227

264. rxn04133 (rxn04133_c0)
   H2O + 5-Hydroxyisourate -> CO2 + H+ + Allantoin  (cytosol_0)
   Genes: unknown gene

265. 8-methyl-nonanoyl-ACP:malonyl-[acyl-carrier-protein] C-acyltransferase (decarboxylating) (rxn05421_c0), EC 2.3.1.0
   Malonyl-acyl-carrierprotein- + 8-methyl-nonanoyl-ACP -> CO2 + ACP + 10-methyl-3-oxo-undecanoyl-ACP  (cytosol_0)
   Genes: fig|411483.3.peg.2431 and fig|411483.3.peg.2436

266. hydrogen peroxide reductase (thioredoxin) (rxn09296_c0), EC 1.11.1.-
   H2O2 + trdrd -> 2 H2O + trdox  (cytosol_0)
   Genes: fig|411483.3.peg.403

267. FADH2 NAD plus oxidoreductase (rxn08458_c0), EC 1.5.1.37
   NADH + FAD + 2 H+ <-> NAD + FADH2  (cytosol_0)
   Genes: fig|411483.3.peg.1157

268. CDP-diacylglycerol synthetase (n-C14:0) (rxn08307_c0), EC 2.7.7.41
   CTP + 1,2-ditetradecanoyl-sn-glycerol 3-phosphate <-> PPi + H+ + CDP-1,2-ditetradecanoylglycerol  (cytosol_0)
   Genes: fig|411483.3.peg.1926

269. 2 dehydropantoate formaldehyde lyase 3 methyl 2 oxobutanoate forming (rxn00905_c0), EC 2.1.2.11, 4.1.2.12
   2-Dehydropantoate <-> Formaldehyde + 3-Methyl-2-oxobutanoate  (cytosol_0)
   Genes: fig|411483.3.peg.1371

270. formaldehyde:NAD+ oxidoreductase (mycothiol-formylating) (rxn03618_c0), EC 1.2.1.-, 1.2.1.66
   NAD + Formaldehyde + Mycothiol <-> NADH + H+ + S-Formylmycothiol  (cytosol_0)
   Genes: fig|411483.3.peg.1708

271. 10-methyl-undecanoyl-ACP:malonyl-[acyl-carrier-protein] C-acyltransferase (decarboxylating) (rxn05425_c0), EC 2.3.1.0
   Malonyl-acyl-carrierprotein- + 10-methyl-undecanoyl-ACP -> CO2 + ACP + 12-methyl-3-oxo-tridecanoyl-ACP  (cytosol_0)
   Genes: fig|411483.3.peg.2431 and fig|411483.3.peg.2436

272. TECA4S (rxn10197_c0)
   H2O + 30 UDP-glucose + 30 UDP-N-acetyl-D-galactosamine -> tcam + 30 UMP + 30 UDP + 30 H+  (cytosol_0)
   Genes: unknown gene

273. CDP-glycerol:poly(glycerophosphate) glycerophosphotransferase (rxn10192_c0), EC 2.7.8.12
   N-Acetyl-beta-D-mannosaminyl-1,4-N-acetyl-D- glucosaminyldiphosphoundecaprenol + 45 CDPglycerol -> 45 CMP + 45 H+ + Prenol-45n teichoic acid  (cytosol_0)
   Genes: unknown gene

274. D-alanine-poly(phosphoribitol) ligase (rxn10191_c0), EC 6.1.1.13
   Prenol-45n teichoic acid + 45 D-Alanine + 45 ATP -> 45 PPi + 45 AMP + 90 H+ + Prenol-45n teichoic acid-alanine substituted  (cytosol_0)
   Genes: unknown gene

275. Poly(glycerol-phosphate) alpha-glucosyltransferase (rxn10193_c0), EC 2.4.1.52
   Prenol-45n teichoic acid + 45 UDP-glucose -> 45 UDP + Prenol-45n teichoic acid-glucose substituted  (cytosol_0)
   Genes: unknown gene

276. Squalene epoxidase, endoplasmic reticular (NAD) (rxn13399_c0)
   NAD + H2O + Squalene 2,3-oxide -> O2 + H+ + Supraene + NADH  (cytosol_0)
   Genes: unknown gene

277. 2-octaprenylphenol hydroxylase (rxn12225_c0)
   O2 + 2 2-Octaprenylphenol -> 2 2-Octaprenyl-6-hydroxyphenol  (cytosol_0)
   Genes: unknown gene

278. 2-octaprenyl-6-methoxyphenol hydroxylase (rxn12224_c0)
   2-Octaprenyl-6-methoxyphenol + O2 -> 2-Octaprenyl-6-methoxy-1,4-benzoquinone + H2O  (cytosol_0)
   Genes: unknown gene

279. Adenosine 3 5 bisphosphate 3 phosphohydrolase (rxn00137_c0), EC 3.1.3.7
   Adenosine 3-5-bisphosphate + H2O -> AMP + Phosphate  (cytosol_0)
   Genes: unknown gene

280. menaquinone biosynthesis protein related (rxn04675_c0), EC 2.5.1.64, 4.1.1.71, 4.1.3.-
   Isochorismate + H+ + 2-Oxoglutarate -> CO2 + SHCHC + Pyruvate  (cytosol_0)
   Genes: unknown gene

281. O-Succinylbenzoyl-CoA 1,4-dihydroxy-2-naphthoate-lyase (rxn02898_c0), EC 4.1.3.36
   Succinylbenzoyl-CoA -> 1-4-Dihydroxy-2-naphthoate + CoA  (cytosol_0)
   Genes: unknown gene

282. 2C methyl D erythritol 2 4 cyclodiphosphate dehydratase (rxn05293_c0)
   NADH + 2-C-methyl-D-erythritol2-4-cyclodiphosphate + H+ -> H2O + NAD + 1-Hydroxy-2-methyl-2-butenyl 4-diphosphate  (cytosol_0)
   Genes: unknown gene

283. S-Adenosyl-L-methionine hydrolase (rxn00125_c0), EC 3.3.1.2
   L-Homoserine + H+ + 5-Methylthioadenosine -> H2O + S-Adenosyl-L-methionine  (cytosol_0)
   Genes: unknown gene

284. biotin-carboxyl-carrier-protein:carbon-dioxide ligase (ADP-forming) (rxn06672_c0), EC 6.3.4.14
   ATP + H2CO3 + Holo-[carboxylase] <-> ADP + Phosphate + H+ + Carboxybiotin-carboxyl-carrier protein  (cytosol_0)
   Genes: unknown gene and fig|411483.3.peg.2271 and unknown genes

285. Acetyl-CoA:carbon-dioxide ligase (ADP-forming) (rxn06673_c0), EC 6.4.1.2
   Acetyl-CoA + Carboxybiotin-carboxyl-carrier protein -> Malonyl-CoA + Holo-[carboxylase]  (cytosol_0)
   Genes: (fig|411483.3.peg.2429 or fig|411483.3.peg.1511) and (fig|411483.3.peg.2430 or fig|411483.3.peg.1511)

286. b-ketoacyl synthetase (n-C18:1) (rxn10030_c0)
   22 H+ + 15 NADPH + Acetyl-CoA + 8 Malonyl-CoA -> 7 H2O + octadecenoate + 15 NADP + 8 CO2 + 9 CoA  (cytosol_0)
   Genes: unknown gene

287. glycogen synthase (ADPGlc) (rxn08615_c0), EC 2.4.1.21
   ADPglucose + glycogen(n-1) <-> ADP + Glycogen  (cytosol_0)
   Genes: fig|411483.3.peg.33

288. 1 4 alpha glucan branching enzyme (rxn05740_c0)
   Phosphate + Glycogen <-> Glucose-1-phosphate + glycogen(n-1)  (cytosol_0)
   Genes: fig|411483.3.peg.1415 or fig|411483.3.peg.2545